One subsystem of bin_41 (msysbio/microbetag), a genome-scale metabolic model of an organism or community that the file does not name: 50 reactions and 26 genes.
The model file names no subsystems; reactions are grouped by the subsystem or pathway that their identifiers have in BiGG, VMH, KEGG or MetaCyc, so a group may be only a fragment of its pathway.

- Flavin adenine dinucleotide oxidized + Hexanoyl-CoA (n-C6:0CoA) <=> Flavin adenine dinucleotide reduced + Trans-Hex-2-enoyl-CoA in the cytosol. Acyl-CoA dehydrogenase (hexanoyl-CoA) (EC 1.3.99.3), encoded by SCN18_26_2_15_R1_F_scaffold_10_663940_665091__ or SCN18_26_2_15_R1_F_scaffold_166_118397_119545__.
- (S)-3-Hydroxyhexanoyl-CoA <=> H2O + Trans-Hex-2-enoyl-CoA in the cytosol. 3-hydroxyacyl-CoA dehydratase (3-hydroxyhexanoyl-CoA) (EC 4.2.1.17, 4.2.1.74), encoded by SCN18_26_2_15_R1_F_scaffold_105_81914_82690__ or SCN18_26_2_15_R1_F_scaffold_10_271902_272747__ or SCN18_26_2_15_R1_F_scaffold_524_2060_2851__ or SCN18_26_2_15_R1_F_scaffold_65_292132_292926__.
- Flavin adenine dinucleotide oxidized + Octanoyl-CoA (n-C8:0CoA) <=> Flavin adenine dinucleotide reduced + Trans-Oct-2-enoyl-CoA in the cytosol. Acyl-CoA dehydrogenase (octanoyl-CoA) (EC 1.3.3.6, 1.3.8.7, 1.3.8.8, 1.3.99.-, 1.3.99.3), encoded by SCN18_26_2_15_R1_F_scaffold_10_663940_665091__.
- (S)-3-Hydroxyoctanoyl-CoA <=> H2O + Trans-Oct-2-enoyl-CoA in the cytosol. 3-hydroxyacyl-CoA dehydratase (3-hydroxyoctanoyl-CoA) (EC 4.2.1.17, 4.2.1.74), encoded by SCN18_26_2_15_R1_F_scaffold_105_81914_82690__ or SCN18_26_2_15_R1_F_scaffold_10_271902_272747__ or SCN18_26_2_15_R1_F_scaffold_524_2060_2851__ or SCN18_26_2_15_R1_F_scaffold_65_292132_292926__.
- Decanoyl-CoA (n-C10:0CoA) + Flavin adenine dinucleotide oxidized <=> Trans-Dec-2-enoyl-CoA + Flavin adenine dinucleotide reduced in the cytosol. Acyl-CoA dehydrogenase (decanoyl-CoA) (EC 1.3.99.3), encoded by SCN18_26_2_15_R1_F_scaffold_10_663940_665091__ or SCN18_26_2_15_R1_F_scaffold_201_78121_79347__.
- (S)-3-Hydroxydecanoyl-CoA <=> Trans-Dec-2-enoyl-CoA + H2O in the cytosol. 3-hydroxyacyl-CoA dehydratase (3-hydroxydecanoyl-CoA) (EC 4.2.1.17, 4.2.1.74), encoded by SCN18_26_2_15_R1_F_scaffold_105_81914_82690__ or SCN18_26_2_15_R1_F_scaffold_10_271902_272747__ or SCN18_26_2_15_R1_F_scaffold_524_2060_2851__ or SCN18_26_2_15_R1_F_scaffold_65_292132_292926__.
- Dodecanoyl-CoA (n-C12:0CoA) + Flavin adenine dinucleotide oxidized <=> Trans-Dodec-2-enoyl-CoA + Flavin adenine dinucleotide reduced in the cytosol. Acyl-CoA dehydrogenase (dodecanoyl-CoA) (EC 1.3.3.6, 1.3.8.7, 1.3.8.8, 1.3.99.-, 1.3.99.3), encoded by SCN18_26_2_15_R1_F_scaffold_10_663940_665091__ or SCN18_26_2_15_R1_F_scaffold_201_78121_79347__.
- (S)-3-Hydroxydodecanoyl-CoA <=> Trans-Dodec-2-enoyl-CoA + H2O in the cytosol. 3-hydroxyacyl-CoA dehydratase (3-hydroxydodecanoyl-CoA) (EC 4.2.1.17, 4.2.1.74), encoded by SCN18_26_2_15_R1_F_scaffold_105_81914_82690__ or SCN18_26_2_15_R1_F_scaffold_524_2060_2851__ or SCN18_26_2_15_R1_F_scaffold_65_292132_292926__.
- Flavin adenine dinucleotide oxidized + Tetradecanoyl-CoA (n-C14:0CoA) <=> Flavin adenine dinucleotide reduced + Trans-Tetradec-2-enoyl-CoA in the cytosol. Acyl-CoA dehydrogenase (tetradecanoyl-CoA) (EC 1.3.3.6, 1.3.8.7, 1.3.8.8, 1.3.8.9, 1.3.99.-, 1.3.99.3), encoded by SCN18_26_2_15_R1_F_scaffold_10_663940_665091__ or SCN18_26_2_15_R1_F_scaffold_201_78121_79347__.
- Tetradecenoyl-CoA (n-C14:1CoA) <=> Trans-Tetradec-2-enoyl-CoA in the cytosol. 3-cis-2-trans-enoyl-CoA isomerase (EC 5.3.3.8), encoded by SCN18_26_2_15_R1_F_scaffold_105_81914_82690__ or SCN18_26_2_15_R1_F_scaffold_524_2060_2851__ or SCN18_26_2_15_R1_F_scaffold_65_292132_292926__.
- (S)-3-Hydroxytetradecanoyl-CoA <=> H2O + Trans-Tetradec-2-enoyl-CoA in the cytosol. 3-hydroxyacyl-CoA dehydratase (3-hydroxytetradecanoyl-CoA) (EC 4.2.1.17, 4.2.1.74), encoded by SCN18_26_2_15_R1_F_scaffold_105_81914_82690__ or SCN18_26_2_15_R1_F_scaffold_10_271902_272747__ or SCN18_26_2_15_R1_F_scaffold_524_2060_2851__ or SCN18_26_2_15_R1_F_scaffold_65_292132_292926__.
- Flavin adenine dinucleotide oxidized + Stearoyl-CoA (n-C18:0CoA) <=> Flavin adenine dinucleotide reduced + Trans-Octadec-2-enoyl-CoA in the cytosol. Acyl-CoA dehydrogenase (octadecanoyl-CoA), encoded by SCN18_26_2_15_R1_F_scaffold_10_663940_665091__.
- Octadecenoyl-CoA (n-C18:1CoA) <=> Trans-Octadec-2-enoyl-CoA in the cytosol. 3-cis-2-trans-enoyl-CoA isomerase (EC 5.3.3.8), encoded by SCN18_26_2_15_R1_F_scaffold_105_81914_82690__ or SCN18_26_2_15_R1_F_scaffold_524_2060_2851__ or SCN18_26_2_15_R1_F_scaffold_65_292132_292926__.
- (S)-3-Hydroxyoctadecanoyl-CoA <=> H2O + Trans-Octadec-2-enoyl-CoA in the cytosol. 3-hydroxyacyl-CoA dehydratase (3-hydroxyoctadecanoyl-CoA) (EC 4.2.1.134, 4.2.1.17), encoded by SCN18_26_2_15_R1_F_scaffold_105_81914_82690__ or SCN18_26_2_15_R1_F_scaffold_524_2060_2851__ or SCN18_26_2_15_R1_F_scaffold_65_292132_292926__.
- Hexadecenoyl-CoA (n-C16:1CoA) <=> Trans-Hexadec-2-enoyl-CoA in the cytosol. 3-cis-2-trans-enoyl-CoA isomerase (EC 5.3.3.8), encoded by SCN18_26_2_15_R1_F_scaffold_105_81914_82690__ or SCN18_26_2_15_R1_F_scaffold_524_2060_2851__ or SCN18_26_2_15_R1_F_scaffold_65_292132_292926__.
- Flavin adenine dinucleotide oxidized + Palmitoyl-CoA (n-C16:0CoA) <=> Flavin adenine dinucleotide reduced + Trans-Hexadec-2-enoyl-CoA in the cytosol. Acyl-CoA dehydrogenase (hexadecanoyl-CoA) (EC 1.3.3.6, 1.3.8.7, 1.3.8.8, 1.3.8.9, 1.3.99.-, 1.3.99.3), encoded by SCN18_26_2_15_R1_F_scaffold_10_663940_665091__.
- (S)-3-Hydroxyhexadecanoyl-CoA <=> H2O + Trans-Hexadec-2-enoyl-CoA in the cytosol. 3-hydroxyacyl-CoA dehydratase (3-hydroxyhexadecanoyl-CoA) (EC 4.2.1.17, 4.2.1.74), encoded by SCN18_26_2_15_R1_F_scaffold_105_81914_82690__ or SCN18_26_2_15_R1_F_scaffold_10_271902_272747__ or SCN18_26_2_15_R1_F_scaffold_524_2060_2851__ or SCN18_26_2_15_R1_F_scaffold_65_292132_292926__.
- 2 Acetyl-CoA <=> Acetoacetyl-CoA + Coenzyme A in the cytosol. Acetyl-CoA C-acetyltransferase (EC 2.3.1.9), encoded by SCN18_26_2_15_R1_F_scaffold_100_67079_68242__ or SCN18_26_2_15_R1_F_scaffold_232_90973_92160__ or SCN18_26_2_15_R1_F_scaffold_286_40846_42081__.
- Acetoacetyl-CoA + H+ + Nicotinamide adenine dinucleotide - reduced <=> (S)-3-Hydroxybutanoyl-CoA + Nicotinamide adenine dinucleotide in the cytosol. 3-hydroxyacyl-CoA dehydrogenase (acetoacetyl-CoA) (EC 1.1.1.35), encoded by SCN18_26_2_15_R1_F_scaffold_524_2913_3773__ or SCN18_26_2_15_R1_F_scaffold_63_86264_87256__.
- (S)-3-Hydroxybutanoyl-CoA <=> Crotonoyl-CoA + H2O in the cytosol. 3-hydroxyacyl-CoA dehydratase (3-hydroxybutanoyl-CoA) (EC 4.2.1.150, 4.2.1.17, 4.2.1.55), encoded by SCN18_26_2_15_R1_F_scaffold_105_81914_82690__ or SCN18_26_2_15_R1_F_scaffold_524_2060_2851__ or SCN18_26_2_15_R1_F_scaffold_65_292132_292926__.
- Crotonoyl-CoA + Flavin adenine dinucleotide reduced => Butanoyl-CoA + Flavin adenine dinucleotide oxidized in the cytosol. Acyl-CoA dehydrogenase (butanoyl-CoA), encoded by SCN18_26_2_15_R1_F_scaffold_166_119567_120739__ or SCN18_26_2_15_R1_F_scaffold_85_177760_178731__.
- Acetyl-CoA + Butanoyl-CoA <=> 3-Oxohexanoyl-CoA + Coenzyme A in the cytosol. Acetyl-CoA C-acyltransferase (butanoyl-CoA) (r) (EC 2.3.1.16, 2.3.1.9), encoded by SCN18_26_2_15_R1_F_scaffold_232_90973_92160__ or SCN18_26_2_15_R1_F_scaffold_63_284635_285840__.
- 3-Oxohexanoyl-CoA + H+ + Nicotinamide adenine dinucleotide - reduced <=> (S)-3-Hydroxyhexanoyl-CoA + Nicotinamide adenine dinucleotide in the cytosol. 3-hydroxyacyl-CoA dehydrogenase (3-oxohexanoyl-CoA) (EC 1.1.1.211, 1.1.1.35), encoded by SCN18_26_2_15_R1_F_scaffold_524_2913_3773__ or SCN18_26_2_15_R1_F_scaffold_63_282075_284624__ or SCN18_26_2_15_R1_F_scaffold_63_86264_87256__.
- (S)-3-Hydroxyhexanoyl-CoA + Nicotinamide adenine dinucleotide => 3-Oxohexanoyl-CoA + H+ + Nicotinamide adenine dinucleotide - reduced in the cytosol. 3-hydroxyacyl-CoA dehydrogenase (3-oxohexanoyl-CoA) (EC 1.1.1.211, 1.1.1.35), encoded by SCN18_26_2_15_R1_F_scaffold_232_30943_31710__.
- Butanoyl-CoA + Flavin adenine dinucleotide oxidized => Crotonoyl-CoA + Flavin adenine dinucleotide reduced in the cytosol. Acyl-CoA dehydrogenase (butanoyl-CoA) (EC 1.3.3.6, 1.3.8.1, 1.3.8.7, 1.3.99.-, 1.3.99.3), encoded by SCN18_26_2_15_R1_F_scaffold_10_663940_665091__ or SCN18_26_2_15_R1_F_scaffold_166_118397_119545__.
- (S)-3-Hydroxybutanoyl-CoA + Nicotinamide adenine dinucleotide => Acetoacetyl-CoA + H+ + Nicotinamide adenine dinucleotide - reduced in the cytosol. 3-hydroxyacyl-CoA dehydrogenase (acetoacetyl-CoA) (EC 1.1.1.35), encoded by SCN18_26_2_15_R1_F_scaffold_232_30943_31710__.
- Acetyl-CoA + Hexanoyl-CoA (n-C6:0CoA) <=> 3-Oxooctanoyl-CoA + Coenzyme A in the cytosol. Acetyl-CoA C-acyltransferase (hexanoyl-CoA) (r) (EC 2.3.1.9), encoded by SCN18_26_2_15_R1_F_scaffold_232_90973_92160__ or SCN18_26_2_15_R1_F_scaffold_63_284635_285840__.
- 3-Oxooctanoyl-CoA + H+ + Nicotinamide adenine dinucleotide - reduced <=> (S)-3-Hydroxyoctanoyl-CoA + Nicotinamide adenine dinucleotide in the cytosol. 3-hydroxyacyl-CoA dehydrogenase (3-oxooctanoyl-CoA) (EC 1.1.1.211, 1.1.1.35), encoded by SCN18_26_2_15_R1_F_scaffold_524_2913_3773__ or SCN18_26_2_15_R1_F_scaffold_63_282075_284624__ or SCN18_26_2_15_R1_F_scaffold_63_86264_87256__.
- (S)-3-Hydroxyoctanoyl-CoA + Nicotinamide adenine dinucleotide => 3-Oxooctanoyl-CoA + H+ + Nicotinamide adenine dinucleotide - reduced in the cytosol. 3-hydroxyacyl-CoA dehydrogenase (3-oxooctanoyl-CoA) (EC 1.1.1.211, 1.1.1.35), encoded by SCN18_26_2_15_R1_F_scaffold_232_30943_31710__.
- Acetyl-CoA + Octanoyl-CoA (n-C8:0CoA) <=> 3-Oxodecanoyl-CoA + Coenzyme A in the cytosol. Acetyl-CoA C-acyltransferase (octanoyl-CoA) (r) (EC 2.3.1.16, 2.3.1.9), encoded by SCN18_26_2_15_R1_F_scaffold_232_90973_92160__ or SCN18_26_2_15_R1_F_scaffold_63_284635_285840__.
- 3-Oxodecanoyl-CoA + H+ + Nicotinamide adenine dinucleotide - reduced <=> (S)-3-Hydroxydecanoyl-CoA + Nicotinamide adenine dinucleotide in the cytosol. 3-hydroxyacyl-CoA dehydrogenase (3-oxodecanoyl-CoA) (EC 1.1.1.211, 1.1.1.35), encoded by SCN18_26_2_15_R1_F_scaffold_524_2913_3773__ or SCN18_26_2_15_R1_F_scaffold_63_282075_284624__ or SCN18_26_2_15_R1_F_scaffold_63_86264_87256__.
- (S)-3-Hydroxydecanoyl-CoA + Nicotinamide adenine dinucleotide => 3-Oxodecanoyl-CoA + H+ + Nicotinamide adenine dinucleotide - reduced in the cytosol. 3-hydroxyacyl-CoA dehydrogenase (3-oxodecanoyl-CoA) (EC 1.1.1.211, 1.1.1.35), encoded by SCN18_26_2_15_R1_F_scaffold_232_30943_31710__.
- Acetyl-CoA + Decanoyl-CoA (n-C10:0CoA) <=> 3-Oxododecanoyl-CoA + Coenzyme A in the cytosol. Acetyl-CoA C-acyltransferase (decanoyl-CoA) (r) (EC 2.3.1.9), encoded by SCN18_26_2_15_R1_F_scaffold_232_90973_92160__.
- 3-Oxododecanoyl-CoA + H+ + Nicotinamide adenine dinucleotide - reduced <=> (S)-3-Hydroxydodecanoyl-CoA + Nicotinamide adenine dinucleotide in the cytosol. 3-hydroxyacyl-CoA dehydrogenase (3-oxododecanoyl-CoA) (EC 1.1.1.211, 1.1.1.35), encoded by SCN18_26_2_15_R1_F_scaffold_524_2913_3773__ or SCN18_26_2_15_R1_F_scaffold_63_282075_284624__ or SCN18_26_2_15_R1_F_scaffold_63_86264_87256__.
- (S)-3-Hydroxydodecanoyl-CoA + Nicotinamide adenine dinucleotide => 3-Oxododecanoyl-CoA + H+ + Nicotinamide adenine dinucleotide - reduced in the cytosol. 3-hydroxyacyl-CoA dehydrogenase (3-oxododecanoyl-CoA) (EC 1.1.1.211, 1.1.1.35), encoded by SCN18_26_2_15_R1_F_scaffold_232_30943_31710__.
- Acetyl-CoA + Dodecanoyl-CoA (n-C12:0CoA) <=> 3-Oxotetradecanoyl-CoA + Coenzyme A in the cytosol. Acetyl-CoA C-acyltransferase (dodecanoyl-CoA) (r) (EC 2.3.1.16, 2.3.1.9), encoded by SCN18_26_2_15_R1_F_scaffold_232_90973_92160__.
- 3-Oxotetradecanoyl-CoA + H+ + Nicotinamide adenine dinucleotide - reduced <=> (S)-3-Hydroxytetradecanoyl-CoA + Nicotinamide adenine dinucleotide in the cytosol. 3-hydroxyacyl-CoA dehydrogenase (3-oxotetradecanoyl-CoA) (EC 1.1.1.211, 1.1.1.35), encoded by SCN18_26_2_15_R1_F_scaffold_524_2913_3773__ or SCN18_26_2_15_R1_F_scaffold_63_282075_284624__ or SCN18_26_2_15_R1_F_scaffold_63_86264_87256__.
- (S)-3-Hydroxytetradecanoyl-CoA + Nicotinamide adenine dinucleotide => 3-Oxotetradecanoyl-CoA + H+ + Nicotinamide adenine dinucleotide - reduced in the cytosol. 3-hydroxyacyl-CoA dehydrogenase (3-oxotetradecanoyl-CoA) (EC 1.1.1.211, 1.1.1.35), encoded by SCN18_26_2_15_R1_F_scaffold_232_30943_31710__.
- Acetyl-CoA + Tetradecanoyl-CoA (n-C14:0CoA) <=> 3-Oxohexadecanoyl-CoA + Coenzyme A in the cytosol. Acetyl-CoA C-acyltransferase (tetradecanoyl-CoA) (r) (EC 2.3.1.155, 2.3.1.16, 2.3.1.9), encoded by SCN18_26_2_15_R1_F_scaffold_232_90973_92160__ or SCN18_26_2_15_R1_F_scaffold_63_284635_285840__.
- 3-Oxohexadecanoyl-CoA + H+ + Nicotinamide adenine dinucleotide - reduced <=> (S)-3-Hydroxyhexadecanoyl-CoA + Nicotinamide adenine dinucleotide in the cytosol. 3-hydroxyacyl-CoA dehydrogenase (3-oxohexadecanoyl-CoA) (EC 1.1.1.211, 1.1.1.35), encoded by SCN18_26_2_15_R1_F_scaffold_524_2913_3773__ or SCN18_26_2_15_R1_F_scaffold_63_282075_284624__ or SCN18_26_2_15_R1_F_scaffold_63_86264_87256__.
- (S)-3-Hydroxyhexadecanoyl-CoA + Nicotinamide adenine dinucleotide => 3-Oxohexadecanoyl-CoA + H+ + Nicotinamide adenine dinucleotide - reduced in the cytosol. 3-hydroxyacyl-CoA dehydrogenase (3-oxohexadecanoyl-CoA) (EC 1.1.1.211, 1.1.1.35), encoded by SCN18_26_2_15_R1_F_scaffold_232_30943_31710__.
- 3-Oxooctadecanoyl-CoA + Coenzyme A <=> Acetyl-CoA + Palmitoyl-CoA (n-C16:0CoA) in the cytosol. Acetyl-CoA acyltransferase (hexadecanoyl-CoA), (r), encoded by SCN18_26_2_15_R1_F_scaffold_232_90973_92160__.
- Acetyl-CoA + ATP + Bicarbonate => ADP + H+ + Malonyl CoA + Phosphate in the cytosol. Acetyl-CoA carboxylase (EC 6.4.1.2), encoded by SCN18_26_2_15_R1_F_scaffold_105_13905_15242__ or SCN18_26_2_15_R1_F_scaffold_10_484358_485440__ or SCN18_26_2_15_R1_F_scaffold_10_9082_10713__ or (SCN18_26_2_15_R1_F_scaffold_10_484358_485440__ and SCN18_26_2_15_R1_F_scaffold_206_64967_66901__) or (SCN18_26_2_15_R1_F_scaffold_10_485430_486365__ and SCN18_26_2_15_R1_F_scaffold_115_55583_56935__) or (SCN18_26_2_15_R1_F_scaffold_115_55583_56935__ and SCN18_26_2_15_R1_F_scaffold_206_64967_66901__) or (SCN18_26_2_15_R1_F_scaffold_115_55583_56935__ and SCN18_26_2_15_R1_F_scaffold_240_88831_89559__) or (SCN18_26_2_15_R1_F_scaffold_10_484358_485440__ and SCN18_26_2_15_R1_F_scaffold_10_485430_486365__ and SCN18_26_2_15_R1_F_scaffold_115_55583_56935__) or (SCN18_26_2_15_R1_F_scaffold_10_484358_485440__ and SCN18_26_2_15_R1_F_scaffold_115_55583_56935__ and SCN18_26_2_15_R1_F_scaffold_206_64967_66901__).
- Acyl carrier protein + Malonyl CoA <=> Coenzyme A + Malonyl-[acyl-carrier protein] in the cytosol. Malonyl-CoA-ACP transacylase (EC 2.3.1.-, 2.3.1.0, 2.3.1.39, 2.3.1.85, 2.3.1.86), encoded by SCN18_26_2_15_R1_F_scaffold_115_58945_59868__.
- Acetyl-CoA + Oxalate <=> Acetate + Oxalyl-CoA in the cytosol. Acetyl-CoA:oxalate CoA-transferase, encoded by SCN18_26_2_15_R1_F_scaffold_10_209019_210269__.
- Acetyl-CoA + Propanoyl-CoA <=> 3-Ocopentanoyl-CoA + Coenzyme A in the cytosol. Acetyl-CoA C-acyltransferase (3-oxovaleryl-CoA), encoded by SCN18_26_2_15_R1_F_scaffold_232_90973_92160__.
- 3-Ocopentanoyl-CoA + H+ + Nicotinamide adenine dinucleotide - reduced <=> 3-Hydroxypentoyl-CoA + Nicotinamide adenine dinucleotide in the cytosol. 3-hydroxyacyl-CoA dehydrogenase (3-hydroxyacyl-CoA dehydrogenase (3-oxovaleryl-CoA)), encoded by SCN18_26_2_15_R1_F_scaffold_232_30943_31710__ or SCN18_26_2_15_R1_F_scaffold_524_2913_3773__ or SCN18_26_2_15_R1_F_scaffold_63_86264_87256__.
- 3-Hydroxypentoyl-CoA <=> H2O + Pent-2-enoyl-CoA in the cytosol. 3-hydroxyacyl-CoA dehydratase (3-hydroxypentanoyl-CoA), encoded by SCN18_26_2_15_R1_F_scaffold_105_81914_82690__ or SCN18_26_2_15_R1_F_scaffold_524_2060_2851__ or SCN18_26_2_15_R1_F_scaffold_65_292132_292926__.
- 3-Oxooctadecanoyl-CoA + H+ + Nicotinamide adenine dinucleotide - reduced <=> (S)-3-Hydroxyoctadecanoyl-CoA + Nicotinamide adenine dinucleotide in the cytosol. 3-hydroxyacyl-CoA dehydrogenase (3-oxooctadecanoyl-CoA), peroxisomal (EC 1.1.1.35), encoded by SCN18_26_2_15_R1_F_scaffold_524_2913_3773__ or SCN18_26_2_15_R1_F_scaffold_63_86264_87256__.
- (S)-3-Hydroxyoctadecanoyl-CoA + Nicotinamide adenine dinucleotide => 3-Oxooctadecanoyl-CoA + H+ + Nicotinamide adenine dinucleotide - reduced in the cytosol. 3-hydroxyacyl-CoA dehydrogenase (3-oxooctadecanoyl-CoA) (EC 1.1.1.35), encoded by SCN18_26_2_15_R1_F_scaffold_105_81914_82690__.

Genes: SCN18_26_2_15_R1_F_scaffold_100_67079_68242__, SCN18_26_2_15_R1_F_scaffold_232_90973_92160__, SCN18_26_2_15_R1_F_scaffold_286_40846_42081__, SCN18_26_2_15_R1_F_scaffold_63_284635_285840__, SCN18_26_2_15_R1_F_scaffold_105_13905_15242__, SCN18_26_2_15_R1_F_scaffold_10_484358_485440__, SCN18_26_2_15_R1_F_scaffold_10_9082_10713__, SCN18_26_2_15_R1_F_scaffold_206_64967_66901__, SCN18_26_2_15_R1_F_scaffold_10_485430_486365__, SCN18_26_2_15_R1_F_scaffold_115_55583_56935__, SCN18_26_2_15_R1_F_scaffold_240_88831_89559__, SCN18_26_2_15_R1_F_scaffold_10_663940_665091__, SCN18_26_2_15_R1_F_scaffold_166_118397_119545__, SCN18_26_2_15_R1_F_scaffold_166_119567_120739__, SCN18_26_2_15_R1_F_scaffold_85_177760_178731__, SCN18_26_2_15_R1_F_scaffold_201_78121_79347__, SCN18_26_2_15_R1_F_scaffold_10_209019_210269__, SCN18_26_2_15_R1_F_scaffold_105_81914_82690__, SCN18_26_2_15_R1_F_scaffold_524_2060_2851__, SCN18_26_2_15_R1_F_scaffold_65_292132_292926__, SCN18_26_2_15_R1_F_scaffold_10_271902_272747__, SCN18_26_2_15_R1_F_scaffold_524_2913_3773__, SCN18_26_2_15_R1_F_scaffold_63_86264_87256__, SCN18_26_2_15_R1_F_scaffold_232_30943_31710__, SCN18_26_2_15_R1_F_scaffold_63_282075_284624__, SCN18_26_2_15_R1_F_scaffold_115_58945_59868__

Subsystem: Membrane Lipid Metabolism